Path2Models BMID000000141416: Butirosin and neomycin biosynthesis
Organism: Enterococcus faecalis (strain ATCC 700802 / V583)
1 reaction and 1 gene.
The model assigns no subsystems; reactions are grouped by the KEGG pathway of their KEGG reaction, so a group may be only a fragment of its pathway. Arrows are two-way because the pipeline did not curate directions.

- H(+) + beta-D-glucose 6-phosphate(2-) + ADP <-> ATP + D-glucopyranose in the intracellular. ATP:D-glucose 6-phosphotransferase (EC 2.7.1.1, 2.7.1.2), encoded by EF2788.